One subsystem of Path2Models BMID000000140307, a genome-scale metabolic model of Streptococcus pneumoniae (strain ATCC BAA-255 / R6): 1 reaction and 1 gene.
The model assigns no subsystems; reactions are grouped by the KEGG pathway of their KEGG reaction, so a group may be only a fragment of its pathway. Arrows are two-way because the pipeline did not curate directions.

1. ATP:D-glucose 6-phosphotransferase, EC 2.7.1.1, 2.7.1.2
   H(+) + beta-D-glucose 6-phosphate(2-) + ADP <-> ATP + D-glucopyranose  (intracellular)
   Genes: spr0584

Subsystem: Butirosin and neomycin biosynthesis